Phenylalanine metabolism in Odoribacter splanchnicus (metagenomic species pangenome msp_0062)
Subsystem of Gut microbiome atlas model msp_0062, a genome-scale metabolic model of Odoribacter splanchnicus (metagenomic species pangenome msp_0062). It holds 6 reactions.
The model file names no subsystems; reactions are grouped by the subsystem or pathway that their identifiers have in BiGG, VMH, KEGG or MetaCyc, so a group may be only a fragment of its pathway.

1. acetaldehyde:NAD+ oxidoreductase (CoA-acetylating) (rxn00171), EC 1.2.1.10
   NAD + CoA + Acetaldehyde → NADH + Acetyl-CoA + H+  (cytosol)

2. L-Phenylalanine:2-oxoglutarate aminotransferase (rxn00493), EC 2.6.1.1, 2.6.1.1, 2.6.1.9, 2.6.1.5, 2.6.1.57, 2.6.1.58, 2.6.1.9
   2-Oxoglutarate + L-Phenylalanine ⇌ L-Glutamate + Phenylpyruvate  (cytosol)

3. N-Benzoylglycine amidohydrolase (rxn01037), EC 3.5.1.32
   H2O + Hippurate ⇌ Glycine + Benzoate  (cytosol)

4. S-Adenosyl-L-methionine:caffeoyl-CoA 3-O-methyltransferase (rxn01426), EC 2.1.1.104
   S-Adenosyl-L-methionine + Caffeoyl-CoA → S-Adenosyl-homocysteine + H+ + Feruloyl-CoA  (cytosol)

5. Phenylacetate:CoA ligase (rxn01842), EC 6.2.1.30
   ATP + CoA + PACT → PPi + AMP + Phenylacetyl-CoA  (cytosol)

6. (S)-3-hydroxyacyl-CoA:NAD+ oxidoreductase (rxn04750), EC 1.1.1.35
   NADH + H+ + 3-Oxoadipyl-CoA → NAD + (3S)-3-Hydroxyadipyl-CoA  (cytosol)